De Novo Triacylglycerol Biosynthesis TG(14:0/18:2(9Z,12Z)/22:1(13Z)) (SMP0064118, PW065128)

Organism: Mus musculus
Category: Metabolite Pathway / Metabolic
Propagated by homology from SMP0016612

Reactions and transport:
1. NADH + Dihydroxyacetone phosphate + Hydrogen Ion => NAD + Glycerol 3-phosphate; enzyme: Glycerol-3-phosphate dehydrogenase [NAD(+)], cytoplasmic (Gpd1)
2. Tetradecanoyl-CoA + Glycerol 3-phosphate => Coenzyme A + LPA(14:0/0:0); enzyme: Glycerol-3-phosphate acyltransferase 1, mitochondrial (Gpam)
3. Transport: LPA(14:0/0:0) [Mitochondrial Outer Membrane] => LPA(14:0/0:0) [Endoplasmic Reticulum Membrane]
4. Linoleoyl-CoA + LPA(14:0/0:0) => Coenzyme A + PA(14:0/18:2(9Z,12Z)); enzyme: 1-acyl-sn-glycerol-3-phosphate acyltransferase beta (Agpat2)
5. Water + PA(14:0/18:2(9Z,12Z)) => DG(14:0/18:2(9Z,12Z)/0:0) + Phosphate; enzyme: Phosphatidate phosphatase LPIN1 (Lpin1)
6. DG(14:0/18:2(9Z,12Z)/0:0) + Erucoyl-CoA => Coenzyme A + TG(14:0/18:2(9Z,12Z)/22:1(13Z)); enzyme: Diacylglycerol O-acyltransferase 1 (Dgat1)

Linked pathways:
Glycolysis via Dihydroxyacetone phosphate

Proteins:
Diacylglycerol O-acyltransferase 1 (Dgat1, Q9Z2A7); Glycerol-3-phosphate acyltransferase 1, mitochondrial (Gpam, Q61586); Phosphatidate phosphatase LPIN1 (Lpin1, Q91ZP3); 1-acyl-sn-glycerol-3-phosphate acyltransferase beta (Agpat2, Q8K3K7); Glycerol-3-phosphate dehydrogenase [NAD(+)], cytoplasmic (Gpd1, P13707)

Metabolites:
Coenzyme A; DG(14:0/18:2(9Z,12Z)/0:0); Dihydroxyacetone phosphate; Erucoyl-CoA; Glycerol 3-phosphate; Hydrogen Ion; LPA(14:0/0:0); Linoleoyl-CoA; NAD; NADH; PA(14:0/18:2(9Z,12Z)); Phosphate; TG(14:0/18:2(9Z,12Z)/22:1(13Z)); Tetradecanoyl-CoA; Water

Summary:
A triglyceride (TG, triacylglycerol, TAG, or triacylglyceride) is an ester derived from glycerol and three fatty acids. Triglycerides are the main constituents of body fat in humans and other animals, as well as vegetable fat. They are also present in the blood to enable the bidirectional transference of adipose fat and blood glucose from the liver, and are a major component of human skin oils (Wikipedia). De novo biosynthesis of triglycerides is also known as the phosphatidic acid pathway, and it is mainly associated with the liver and adipose tissue. All membrane-localized enzymes are coloured dark green in the image. First, dihydroxyacetone phosphate (or glycerone phosphate) from glycolysis is used by the cytosolic enzyme glycerol-3-phosphate dehydrogenase [NAD(+)] to synthesize sn-glycerol 3-phosphate. Second, the mitochondrial outer membrane enzyme glycerol-3-phosphate acyltransferase esterifies an acyl-group to the sn-1 position of sn-glycerol 3-phosphate to form 1-acyl-sn-glycerol 3-phosphate (lysophosphatidic acid or LPA). The next three steps are localized to the endoplasmic reticulum membrane. The enzyme 1-acyl-sn-glycerol-3-phosphate acyltransferase converts LPA into phosphatidic acid (1,2-diacyl-sn-glycerol 3-phosphate) by esterifying an acyl-group to the sn-2 position of the glycerol backbone. Next, magnesium-dependent phosphatidate phosphatase catalyzes the conversion of phosphatidic acid into diacylglycerol. Last, the enzyme diacylglycerol O-acyltransferase synthesizes triacylglycerol from diacylglycerol and a fatty acyl-CoA.

References:
PMID 8944226, PMID 3027100, PMID 3755721, PMID 3015943, PMID 11792863, PMID 11138012, PMID 16141072